draft (petemeng/metagenomics-best-practices): Vitamins and Cofactor Biosynthesis
Organism: an organism or community that the file does not name
4 reactions and 2 genes.
The model file names no subsystems; reactions are grouped by the subsystem or pathway that their identifiers have in BiGG, VMH, KEGG or MetaCyc, so a group may be only a fragment of its pathway.

1. Hydroxymethylpyrimidine kinase (CTP)
   4-Amino-5-hydroxymethyl-2-methylpyrimidine + CTP => 4-Amino-2-methyl-5-phosphomethylpyrimidine + CDP + H+  (cytosol)
   Genes: SGB_008__k141_23745_1
   MetaNetX MNXR143165

2. Hydroxymethylpyrimidine kinase (UTP)
   4-Amino-5-hydroxymethyl-2-methylpyrimidine + UTP => 4-Amino-2-methyl-5-phosphomethylpyrimidine + H+ + UDP  (cytosol)
   Genes: SGB_008__k141_23745_1
   MetaNetX MNXR143166

3. Hydroxymethylpyrimidine kinase (GTP)
   4-Amino-5-hydroxymethyl-2-methylpyrimidine + GTP => 4-Amino-2-methyl-5-phosphomethylpyrimidine + GDP + H+  (cytosol)
   Genes: SGB_008__k141_23745_1
   MetaNetX MNXR143167

4. 5,10-methylenetetrahydrofolate reductase (FADH2), EC 1.7.99.5
   FADH2 + H+ + 5,10-Methylenetetrahydrofolate => 5-Methyltetrahydrofolate + FAD  (cytosol)
   Genes: SGB_008__k141_12371_5
   MetaNetX MNXR101753